Transport in Saccharomyces cerevisiae S288C (part 32 of 47)
Subsystem of modelSCE_Glucoseoxidase (edkerk/pcSecYeastSpecies), a genome-scale metabolic model of Saccharomyces cerevisiae S288C. It holds 9745 reactions and 290 genes.
The model file names no subsystems; reactions are grouped by the subsystem or pathway that their identifiers have in BiGG, VMH, KEGG or MetaCyc, so a group may be only a fragment of its pathway.

6836. YMR015C mature GLER COPI formation Arf1p Gea1p Gea2p Rer1p Erd2p Cop1p Sec26p Sec27p Sec21p Ret2p Sec28p Ret3p (YMR015C_GLER_COPI_formation_sec_Arf1p_Gea1p_Gea2p_Rer1p_Erd2p_Cop1p_Sec26p_Sec27p_Sec21p_Ret2p_Sec28p_Ret3p_complex)
   2 H2O [cytoplasm] + 2 GTP [cytoplasm] + YMR015C_mature [Golgi] -> 2 H+ [cytoplasm] + 2 phosphate [cytoplasm] + 2 GDP [cytoplasm] + YMR015C_mature_COPI_G1 [cytoplasm]

6837. YMR015C mature GLER COPI uncoating and fission Rer1p Ret2p Cop1p Sec27p Sec21p Bet1p (YMR015C_GLER_COPI_uncoating_and_fission_sec_Rer1p_Ret2p_Cop1p_Sec27p_Sec21p_Bet1p_complex)
   YMR015C_mature_COPI_G1 [cytoplasm] -> YMR015C_mature [endoplasmic reticulum]

6838. YMR054W_Post_translation_PSTA_sec_BIP_NEFS_complex
   22 H2O [cytoplasm] + 22 ATP [cytoplasm] + YMR054W_translocate_3 [cytoplasm] -> 22 H+ [cytoplasm] + 22 phosphate [cytoplasm] + 22 ADP [cytoplasm] + YMR054W [endoplasmic reticulum]

6839. YMR054W_ERADM_sec_Sbh1p_Sss1p_Ssh1p_Cdc48p_Ubx2p_Ufd1p_Npl4p_complex
   8 Ubiquitin_for_Transfer [cytoplasm] + YMR054W_misf_G5 [endoplasmic reticulum] -> 8 Ubiquitin [cytoplasm] + YMR054W_misf_G6 [cytoplasm]

6840. YMR054W_COPII_common_ERGLA_Sec12p_Sar1p_Sec23p_Sec24p_Erv29p COPII formation (YMR054W_COPII_ERGL_sec_Sec13p_Sec31p_Sec16p_Sed4p_Sec5p_Sec17p_complex)
   YMR054W_COP_coated [endoplasmic reticulum] -> YMR054W_COP_coated [cytoplasm]

6841. YMR054W_COPII_common_ERGLA_Ypt1p_Uso1p_bug1p_Bet3p_Bet5p_Trs20p_Trs23p_Trs31p_Trs33p COPII fusion (YMR054W_COPII_ERGL_sec_Ypt1p_Uso1p_bug1p_Bet3p_Bet5p_Trs20p_Trs23p_Trs31p_Trs33p_complex)
   H2O [cytoplasm] + GTP [cytoplasm] + YMR054W_COP_coated [cytoplasm] -> H+ [cytoplasm] + phosphate [cytoplasm] + GDP [cytoplasm] + YMR054W [Golgi]

6842. YMR054W mature GLER COPI formation Arf1p Gea1p Gea2p Rer1p Erd2p Cop1p Sec26p Sec27p Sec21p Ret2p Sec28p Ret3p (YMR054W_GLER_COPI_formation_sec_Arf1p_Gea1p_Gea2p_Rer1p_Erd2p_Cop1p_Sec26p_Sec27p_Sec21p_Ret2p_Sec28p_Ret3p_complex)
   2 H2O [cytoplasm] + 2 GTP [cytoplasm] + YMR054W_mature [Golgi] -> 2 H+ [cytoplasm] + 2 phosphate [cytoplasm] + 2 GDP [cytoplasm] + YMR054W_mature_COPI_G1 [cytoplasm]

6843. YMR054W mature GLER COPI uncoating and fission Rer1p Ret2p Cop1p Sec27p Sec21p Bet1p (YMR054W_GLER_COPI_uncoating_and_fission_sec_Rer1p_Ret2p_Cop1p_Sec27p_Sec21p_Bet1p_complex)
   YMR054W_mature_COPI_G1 [cytoplasm] -> YMR054W_mature [endoplasmic reticulum]

6844. YMR054W_mature_GLER3_final demand (YMR054W_GLER3_Final_demand)
   YMR054W_mature [endoplasmic reticulum] -> YMR054W_folding [endoplasmic reticulum membrane]

6845. Importing YMR056C into m (YMR056C_importing_m)
   YMR056C_peptide [cytoplasm] -> YMR056C_peptide [mitochondrion]

6846. export YMR056C subunit from m (YMR056C_subunit_export_m)
   YMR056C_subunit [mitochondrion] -> YMR056C_subunit [cytoplasm]

6847. YMR058W Signal peptidase (YMR058W_co_translation_TC_sec_SPC_complex)
   H2O [cytoplasm] + YMR058W_translocate_3 [cytoplasm] -> YMR058W [endoplasmic reticulum] + YMR058W_sp [endoplasmic reticulum]

6848. YMR058W_export sp to cytosol (YMR058W_export_sp_to_c)
   YMR058W_sp [endoplasmic reticulum] -> YMR058W_sp [cytoplasm]

6849. YMR058W_M9_Survaliancecplx formation of misfoled protein_Yos9p_Hrd1p_Hrd3p (YMR058W_ERADL_sec_Sbh1p_Sss1p_Ssh1p_Cdc48p_Ubx2p_Ufd1p_Npl4p_complex)
   8 Ubiquitin_for_Transfer [cytoplasm] + YMR058W_M9_misf_G5 [endoplasmic reticulum] -> 8 Ubiquitin [cytoplasm] + YMR058W_M9_misf_G6 [cytoplasm]

6850. YMR058W M9 ERAD sec Dsk2p Rad23p Png1p Uba1p complex (YMR058W_ERAD7A_sec_Dsk2p_Rad23p_Png1p_Uba1p_complex)
   YMR058W_M9_misf_G6 [cytoplasm] -> 26 N-acetyl-alpha-D-glucosamine 1-phosphate [cytoplasm] + 91 D-mannose [endoplasmic reticulum] + YMR058W_misfolding [cytoplasm]

6851. YMR058W_M8_COPII_common_ERGLA_Sec12p_Sar1p_Sec23p_Sec24p_Erv29p COPII formation (YMR058W_COPII_ERGL_sec_Sec13p_Sec31p_Sec16p_Sed4p_Sec5p_Sec17p_complex)
   YMR058W_M8_COP_coated [endoplasmic reticulum] -> YMR058W_M8_COP_coated [cytoplasm]

6852. YMR058W_M8_COPII_common_ERGLA_Ypt1p_Uso1p_bug1p_Bet3p_Bet5p_Trs20p_Trs23p_Trs31p_Trs33p COPII fusion (YMR058W_COPII_ERGL_sec_Ypt1p_Uso1p_bug1p_Bet3p_Bet5p_Trs20p_Trs23p_Trs31p_Trs33p_complex)
   H2O [cytoplasm] + GTP [cytoplasm] + YMR058W_M8_COP_coated [cytoplasm] -> H+ [cytoplasm] + phosphate [cytoplasm] + GDP [cytoplasm] + YMR058W_M8 [Golgi]

6853. YMR058W M8 GNG G4 mature LDSV Arf1p Sec3p Sec5p Sec6p Sec8p Sec10p Sec15p Exo70p Exo84p Sec4p Chc1p Clc1p (YMR058W_LDSV_sec_Arf1p_Sec3p_Sec5p_Sec6p_Sec8p_Sec10p_Sec15p_Exo70p_Exo84p_Sec4p_Chc1p_Clc1p_complex)
   H2O [cytoplasm] + GTP [cytoplasm] + YMR058W_M8_GNG_G4_mature [Golgi] -> H+ [cytoplasm] + phosphate [cytoplasm] + GDP [cytoplasm] + YMR058W_folding [cell envelope]

6854. r_1178_2_complex_formation
   YMR058W_folding [cell envelope] -> r_1178_2_complex [cytoplasm]

6855. Importing YMR062C into m (YMR062C_importing_m)
   YMR062C_peptide [cytoplasm] -> YMR062C_peptide [mitochondrion]

6856. export YMR062C subunit from m (YMR062C_subunit_export_m)
   YMR062C_subunit [mitochondrion] -> YMR062C_subunit [cytoplasm]

6857. Importing YMR083W into m (YMR083W_importing_m)
   YMR083W_peptide [cytoplasm] -> YMR083W_peptide [mitochondrion]

6858. export YMR083W subunit from m (YMR083W_subunit_export_m)
   YMR083W_subunit [mitochondrion] -> YMR083W_subunit [cytoplasm]

6859. YMR087W_Post_translation_PSTA_sec_BIP_NEFS_complex
   7 H2O [cytoplasm] + 7 ATP [cytoplasm] + YMR087W_translocate_3 [cytoplasm] -> 7 H+ [cytoplasm] + 7 phosphate [cytoplasm] + 7 ADP [cytoplasm] + YMR087W [endoplasmic reticulum]

6860. YMR087W_DSB_Survaliancecplx formation of misfoled protein_Yos9p_Hrd1p_Hrd3p (YMR087W_ERADL_sec_Sbh1p_Sss1p_Ssh1p_Cdc48p_Ubx2p_Ufd1p_Npl4p_complex)
   8 Ubiquitin_for_Transfer [cytoplasm] + YMR087W_DSB_misf_G5 [endoplasmic reticulum] -> 8 Ubiquitin [cytoplasm] + YMR087W_DSB_misf_G6 [cytoplasm]

6861. YMR087W_DSB_COPII_common_ERGLA_Sec12p_Sar1p_Sec23p_Sec24p_Erv29p COPII formation (YMR087W_COPII_ERGL_sec_Sec13p_Sec31p_Sec16p_Sed4p_Sec5p_Sec17p_complex)
   YMR087W_DSB_COP_coated [endoplasmic reticulum] -> YMR087W_DSB_COP_coated [cytoplasm]

6862. YMR087W_DSB_COPII_common_ERGLA_Ypt1p_Uso1p_bug1p_Bet3p_Bet5p_Trs20p_Trs23p_Trs31p_Trs33p COPII fusion (YMR087W_COPII_ERGL_sec_Ypt1p_Uso1p_bug1p_Bet3p_Bet5p_Trs20p_Trs23p_Trs31p_Trs33p_complex)
   H2O [cytoplasm] + GTP [cytoplasm] + YMR087W_DSB_COP_coated [cytoplasm] -> H+ [cytoplasm] + phosphate [cytoplasm] + GDP [cytoplasm] + YMR087W_DSB [Golgi]

6863. YMR087W DSB mature transportFromGolgiToOthercompartment (YMR087W_transportFromGolgiToOthercompartment)
   YMR087W_DSB_mature [Golgi] -> YMR087W_folding [cytoplasm]

6864. YMR088C_Post_translation_PSTA_sec_BIP_NEFS_complex
   14 H2O [cytoplasm] + 14 ATP [cytoplasm] + YMR088C_translocate_3 [cytoplasm] -> 14 H+ [cytoplasm] + 14 phosphate [cytoplasm] + 14 ADP [cytoplasm] + YMR088C [endoplasmic reticulum]

6865. YMR088C_M9_Survaliancecplx formation of misfoled protein_Yos9p_Hrd1p_Hrd3p (YMR088C_ERADL_sec_Sbh1p_Sss1p_Ssh1p_Cdc48p_Ubx2p_Ufd1p_Npl4p_complex)
   8 Ubiquitin_for_Transfer [cytoplasm] + YMR088C_M9_misf_G5 [endoplasmic reticulum] -> 8 Ubiquitin [cytoplasm] + YMR088C_M9_misf_G6 [cytoplasm]

6866. YMR088C M9 ERAD sec Dsk2p Rad23p Png1p Uba1p complex (YMR088C_ERAD7A_sec_Dsk2p_Rad23p_Png1p_Uba1p_complex)
   YMR088C_M9_misf_G6 [cytoplasm] -> 6 N-acetyl-alpha-D-glucosamine 1-phosphate [cytoplasm] + 21 D-mannose [endoplasmic reticulum] + YMR088C_misfolding [cytoplasm]

6867. YMR088C_M8_COPII_common_ERGLA_Sec12p_Sar1p_Sec23p_Sec24p_Erv29p COPII formation (YMR088C_COPII_ERGL_sec_Sec13p_Sec31p_Sec16p_Sed4p_Sec5p_Sec17p_complex)
   YMR088C_M8_COP_coated [endoplasmic reticulum] -> YMR088C_M8_COP_coated [cytoplasm]

6868. YMR088C_M8_COPII_common_ERGLA_Ypt1p_Uso1p_bug1p_Bet3p_Bet5p_Trs20p_Trs23p_Trs31p_Trs33p COPII fusion (YMR088C_COPII_ERGL_sec_Ypt1p_Uso1p_bug1p_Bet3p_Bet5p_Trs20p_Trs23p_Trs31p_Trs33p_complex)
   H2O [cytoplasm] + GTP [cytoplasm] + YMR088C_M8_COP_coated [cytoplasm] -> H+ [cytoplasm] + phosphate [cytoplasm] + GDP [cytoplasm] + YMR088C_M8 [Golgi]

6869. YMR088C_M8_GNG_G4_mature_Direct vacuol transit pathway_Apl6p_Aps3p_Apm3p_Apl5p_Vam3p_Clc1p_Chc1p_Arf1p_Swa2p_Vps1p (YMR088C_ALPtransport_sec_Apl6p_Aps3p_Apm3p_Apl5p_Vam3p_Clc1p_Chc1p_Arf1p_Swa2p_Vps1p_complex)
   4 H2O [cytoplasm] + 4 GTP [cytoplasm] + YMR088C_M8_GNG_G4_mature [Golgi] -> 4 H+ [cytoplasm] + 4 phosphate [cytoplasm] + 4 GDP [cytoplasm] + YMR088C_folding [vacuolar membrane]

6870. r_1200_4_complex_formation
   YMR088C_folding [vacuolar membrane] -> r_1200_4_complex [cytoplasm]

6871. r_1212_4_complex_formation
   YMR088C_folding [vacuolar membrane] -> r_1212_4_complex [cytoplasm]

6872. Importing YMR099C into n (YMR099C_importing_n)
   YMR099C_peptide [cytoplasm] -> YMR099C_peptide [nucleus]

6873. export YMR099C subunit from n (YMR099C_subunit_export_n)
   YMR099C_subunit [nucleus] -> YMR099C_subunit [cytoplasm]

6874. Importing YMR101C into lp (YMR101C_importing_lp)
   YMR101C_peptide [cytoplasm] -> YMR101C_peptide [lipid particle]

6875. export YMR101C subunit from lp (YMR101C_subunit_export_lp)
   YMR101C_subunit [lipid particle] -> YMR101C_subunit [cytoplasm]

6876. Importing YMR108W into m (YMR108W_importing_m)
   YMR108W_peptide [cytoplasm] -> YMR108W_peptide [mitochondrion]

6877. export YMR108W subunit from m (YMR108W_subunit_export_m)
   YMR108W_subunit [mitochondrion] -> YMR108W_subunit [cytoplasm]

6878. Importing YMR110C into m (YMR110C_importing_m)
   YMR110C_peptide [cytoplasm] -> YMR110C_peptide [mitochondrion]

6879. export YMR110C subunit from m (YMR110C_subunit_export_m)
   YMR110C_subunit [mitochondrion] -> YMR110C_subunit [cytoplasm]

6880. Importing YMR145C into m (YMR145C_importing_m)
   YMR145C_peptide [cytoplasm] -> YMR145C_peptide [mitochondrion]

6881. export YMR145C subunit from m (YMR145C_subunit_export_m)
   YMR145C_subunit [mitochondrion] -> YMR145C_subunit [cytoplasm]

6882. YMR162C_Post_translation_PSTA_sec_BIP_NEFS_complex
   41 H2O [cytoplasm] + 41 ATP [cytoplasm] + YMR162C_translocate_3 [cytoplasm] -> 41 H+ [cytoplasm] + 41 phosphate [cytoplasm] + 41 ADP [cytoplasm] + YMR162C [endoplasmic reticulum]

6883. YMR162C_Survaliancecplx formation of misfoled protein_Yos9p_Hrd1p_Hrd3p (YMR162C_ERADL_sec_Sbh1p_Sss1p_Ssh1p_Cdc48p_Ubx2p_Ufd1p_Npl4p_complex)
   8 Ubiquitin_for_Transfer [cytoplasm] + YMR162C_misf_G5 [endoplasmic reticulum] -> 8 Ubiquitin [cytoplasm] + YMR162C_misf_G6 [cytoplasm]

6884. YMR162C_COPII_common_ERGLA_Sec12p_Sar1p_Sec23p_Sec24p_Erv29p COPII formation (YMR162C_COPII_ERGL_sec_Sec13p_Sec31p_Sec16p_Sed4p_Sec5p_Sec17p_complex)
   YMR162C_COP_coated [endoplasmic reticulum] -> YMR162C_COP_coated [cytoplasm]

6885. YMR162C_COPII_common_ERGLA_Ypt1p_Uso1p_bug1p_Bet3p_Bet5p_Trs20p_Trs23p_Trs31p_Trs33p COPII fusion (YMR162C_COPII_ERGL_sec_Ypt1p_Uso1p_bug1p_Bet3p_Bet5p_Trs20p_Trs23p_Trs31p_Trs33p_complex)
   H2O [cytoplasm] + GTP [cytoplasm] + YMR162C_COP_coated [cytoplasm] -> H+ [cytoplasm] + phosphate [cytoplasm] + GDP [cytoplasm] + YMR162C [Golgi]

6886. YMR162C mature transportFromGolgiToOthercompartment (YMR162C_transportFromGolgiToOthercompartment)
   YMR162C_mature [Golgi] -> YMR162C_folding [Golgi membrane]

6887. r_3813_2_fwd_complex_formation
   YMR162C_folding [Golgi membrane] -> r_3813_2_fwd_complex [cytoplasm]

6888. r_3813_2_rvs_complex_formation
   YMR162C_folding [Golgi membrane] -> r_3813_2_rvs_complex [cytoplasm]

6889. r_3814_2_fwd_complex_formation
   YMR162C_folding [Golgi membrane] -> r_3814_2_fwd_complex [cytoplasm]

6890. r_3814_2_rvs_complex_formation
   YMR162C_folding [Golgi membrane] -> r_3814_2_rvs_complex [cytoplasm]

6891. r_3815_2_fwd_complex_formation
   YMR162C_folding [Golgi membrane] -> r_3815_2_fwd_complex [cytoplasm]

6892. r_3815_2_rvs_complex_formation
   YMR162C_folding [Golgi membrane] -> r_3815_2_rvs_complex [cytoplasm]

6893. r_3816_2_fwd_complex_formation
   YMR162C_folding [Golgi membrane] -> r_3816_2_fwd_complex [cytoplasm]

6894. r_3816_2_rvs_complex_formation
   YMR162C_folding [Golgi membrane] -> r_3816_2_rvs_complex [cytoplasm]

6895. r_3817_2_fwd_complex_formation
   YMR162C_folding [Golgi membrane] -> r_3817_2_fwd_complex [cytoplasm]

6896. r_3817_2_rvs_complex_formation
   YMR162C_folding [Golgi membrane] -> r_3817_2_rvs_complex [cytoplasm]

6897. r_3818_2_fwd_complex_formation
   YMR162C_folding [Golgi membrane] -> r_3818_2_fwd_complex [cytoplasm]

6898. r_3818_2_rvs_complex_formation
   YMR162C_folding [Golgi membrane] -> r_3818_2_rvs_complex [cytoplasm]

6899. r_3819_2_fwd_complex_formation
   YMR162C_folding [Golgi membrane] -> r_3819_2_fwd_complex [cytoplasm]

6900. r_3819_2_rvs_complex_formation
   YMR162C_folding [Golgi membrane] -> r_3819_2_rvs_complex [cytoplasm]

6901. r_3820_2_fwd_complex_formation
   YMR162C_folding [Golgi membrane] -> r_3820_2_fwd_complex [cytoplasm]

6902. r_3820_2_rvs_complex_formation
   YMR162C_folding [Golgi membrane] -> r_3820_2_rvs_complex [cytoplasm]

6903. r_4308_complex_formation
   YMR162C_folding [Golgi membrane] -> r_4308_complex [cytoplasm]

6904. Importing YMR189W into m (YMR189W_importing_m)
   YMR189W_peptide [cytoplasm] -> YMR189W_peptide [mitochondrion]

6905. export YMR189W subunit from m (YMR189W_subunit_export_m)
   YMR189W_subunit [mitochondrion] -> YMR189W_subunit [cytoplasm]

6906. YMR202W Signal peptidase (YMR202W_co_translation_TC_sec_SPC_complex)
   H2O [cytoplasm] + YMR202W_translocate_3 [cytoplasm] -> YMR202W [endoplasmic reticulum] + YMR202W_sp [endoplasmic reticulum]

6907. YMR202W_export sp to cytosol (YMR202W_export_sp_to_c)
   YMR202W_sp [endoplasmic reticulum] -> YMR202W_sp [cytoplasm]

6908. YMR202W_ERADM_sec_Sbh1p_Sss1p_Ssh1p_Cdc48p_Ubx2p_Ufd1p_Npl4p_complex
   8 Ubiquitin_for_Transfer [cytoplasm] + YMR202W_misf_G5 [endoplasmic reticulum] -> 8 Ubiquitin [cytoplasm] + YMR202W_misf_G6 [cytoplasm]

6909. YMR202W_COPII_common_ERGLA_Sec12p_Sar1p_Sec23p_Sec24p_Erv29p COPII formation (YMR202W_COPII_ERGL_sec_Sec13p_Sec31p_Sec16p_Sed4p_Sec5p_Sec17p_complex)
   YMR202W_COP_coated [endoplasmic reticulum] -> YMR202W_COP_coated [cytoplasm]

6910. YMR202W_COPII_common_ERGLA_Ypt1p_Uso1p_bug1p_Bet3p_Bet5p_Trs20p_Trs23p_Trs31p_Trs33p COPII fusion (YMR202W_COPII_ERGL_sec_Ypt1p_Uso1p_bug1p_Bet3p_Bet5p_Trs20p_Trs23p_Trs31p_Trs33p_complex)
   H2O [cytoplasm] + GTP [cytoplasm] + YMR202W_COP_coated [cytoplasm] -> H+ [cytoplasm] + phosphate [cytoplasm] + GDP [cytoplasm] + YMR202W [Golgi]

6911. YMR202W mature GLER COPI formation Arf1p Gea1p Gea2p Rer1p Erd2p Cop1p Sec26p Sec27p Sec21p Ret2p Sec28p Ret3p (YMR202W_GLER_COPI_formation_sec_Arf1p_Gea1p_Gea2p_Rer1p_Erd2p_Cop1p_Sec26p_Sec27p_Sec21p_Ret2p_Sec28p_Ret3p_complex)
   2 H2O [cytoplasm] + 2 GTP [cytoplasm] + YMR202W_mature [Golgi] -> 2 H+ [cytoplasm] + 2 phosphate [cytoplasm] + 2 GDP [cytoplasm] + YMR202W_mature_COPI_G1 [cytoplasm]

6912. YMR202W mature GLER COPI uncoating and fission Rer1p Ret2p Cop1p Sec27p Sec21p Bet1p (YMR202W_GLER_COPI_uncoating_and_fission_sec_Rer1p_Ret2p_Cop1p_Sec27p_Sec21p_Bet1p_complex)
   YMR202W_mature_COPI_G1 [cytoplasm] -> YMR202W_mature [endoplasmic reticulum]

6913. YMR202W_mature_GLER3_final demand (YMR202W_GLER3_Final_demand)
   YMR202W_mature [endoplasmic reticulum] -> YMR202W_folding [endoplasmic reticulum membrane]

6914. r_0243_complex_formation
   YMR202W_folding [endoplasmic reticulum membrane] -> r_0243_complex [cytoplasm]

6915. Importing YMR207C into m (YMR207C_importing_m)
   YMR207C_peptide [cytoplasm] -> YMR207C_peptide [mitochondrion]

6916. export YMR207C subunit from m (YMR207C_subunit_export_m)
   YMR207C_subunit [mitochondrion] -> YMR207C_subunit [cytoplasm]

6917. Importing YMR226C into n (YMR226C_importing_n)
   YMR226C_peptide [cytoplasm] -> YMR226C_peptide [nucleus]

6918. export YMR226C subunit from n (YMR226C_subunit_export_n)
   YMR226C_subunit [nucleus] -> YMR226C_subunit [cytoplasm]

6919. Importing YMR241W into m (YMR241W_importing_m)
   YMR241W_peptide [cytoplasm] -> YMR241W_peptide [mitochondrion]

6920. export YMR241W subunit from m (YMR241W_subunit_export_m)
   YMR241W_subunit [mitochondrion] -> YMR241W_subunit [cytoplasm]

6921. Importing YMR243C into m (YMR243C_importing_m)
   YMR243C_peptide [cytoplasm] -> YMR243C_peptide [mitochondrion]

6922. export YMR243C subunit from m (YMR243C_subunit_export_m)
   YMR243C_subunit [mitochondrion] -> YMR243C_subunit [cytoplasm]

6923. Importing YMR256C into m (YMR256C_importing_m)
   YMR256C_peptide [cytoplasm] -> YMR256C_peptide [mitochondrion]

6924. export YMR256C subunit from m (YMR256C_subunit_export_m)
   YMR256C_subunit [mitochondrion] -> YMR256C_subunit [cytoplasm]

6925. Importing YMR267W into m (YMR267W_importing_m)
   YMR267W_peptide [cytoplasm] -> YMR267W_peptide [mitochondrion]

6926. export YMR267W subunit from m (YMR267W_subunit_export_m)
   YMR267W_subunit [mitochondrion] -> YMR267W_subunit [cytoplasm]

6927. YMR272C_Post_translation_PSTA_sec_BIP_NEFS_complex
   10 H2O [cytoplasm] + 10 ATP [cytoplasm] + YMR272C_translocate_3 [cytoplasm] -> 10 H+ [cytoplasm] + 10 phosphate [cytoplasm] + 10 ADP [cytoplasm] + YMR272C [endoplasmic reticulum]

6928. YMR272C_ERADM_sec_Sbh1p_Sss1p_Ssh1p_Cdc48p_Ubx2p_Ufd1p_Npl4p_complex
   8 Ubiquitin_for_Transfer [cytoplasm] + YMR272C_misf_G5 [endoplasmic reticulum] -> 8 Ubiquitin [cytoplasm] + YMR272C_misf_G6 [cytoplasm]

6929. YMR272C_COPII_common_ERGLA_Sec12p_Sar1p_Sec23p_Sec24p_Erv29p COPII formation (YMR272C_COPII_ERGL_sec_Sec13p_Sec31p_Sec16p_Sed4p_Sec5p_Sec17p_complex)
   YMR272C_COP_coated [endoplasmic reticulum] -> YMR272C_COP_coated [cytoplasm]

6930. YMR272C_COPII_common_ERGLA_Ypt1p_Uso1p_bug1p_Bet3p_Bet5p_Trs20p_Trs23p_Trs31p_Trs33p COPII fusion (YMR272C_COPII_ERGL_sec_Ypt1p_Uso1p_bug1p_Bet3p_Bet5p_Trs20p_Trs23p_Trs31p_Trs33p_complex)
   H2O [cytoplasm] + GTP [cytoplasm] + YMR272C_COP_coated [cytoplasm] -> H+ [cytoplasm] + phosphate [cytoplasm] + GDP [cytoplasm] + YMR272C [Golgi]

6931. YMR272C mature GLER COPI formation Arf1p Gea1p Gea2p Rer1p Erd2p Cop1p Sec26p Sec27p Sec21p Ret2p Sec28p Ret3p (YMR272C_GLER_COPI_formation_sec_Arf1p_Gea1p_Gea2p_Rer1p_Erd2p_Cop1p_Sec26p_Sec27p_Sec21p_Ret2p_Sec28p_Ret3p_complex)
   2 H2O [cytoplasm] + 2 GTP [cytoplasm] + YMR272C_mature [Golgi] -> 2 H+ [cytoplasm] + 2 phosphate [cytoplasm] + 2 GDP [cytoplasm] + YMR272C_mature_COPI_G1 [cytoplasm]

6932. YMR272C mature GLER COPI uncoating and fission Rer1p Ret2p Cop1p Sec27p Sec21p Bet1p (YMR272C_GLER_COPI_uncoating_and_fission_sec_Rer1p_Ret2p_Cop1p_Sec27p_Sec21p_Bet1p_complex)
   YMR272C_mature_COPI_G1 [cytoplasm] -> YMR272C_mature [endoplasmic reticulum]

6933. YMR272C_mature_GLER3_final demand (YMR272C_GLER3_Final_demand)
   YMR272C_mature [endoplasmic reticulum] -> YMR272C_folding [endoplasmic reticulum membrane]

6934. r_0260_complex_formation
   YMR272C_folding [endoplasmic reticulum membrane] -> r_0260_complex [cytoplasm]

6935. r_0262_complex_formation
   YMR272C_folding [endoplasmic reticulum membrane] -> r_0262_complex [cytoplasm]

6936. r_0267_complex_formation
   YMR272C_folding [endoplasmic reticulum membrane] -> r_0267_complex [cytoplasm]

6937. r_0268_complex_formation
   YMR272C_folding [endoplasmic reticulum membrane] -> r_0268_complex [cytoplasm]

6938. r_0269_complex_formation
   YMR272C_folding [endoplasmic reticulum membrane] -> r_0269_complex [cytoplasm]

6939. r_0270_complex_formation
   YMR272C_folding [endoplasmic reticulum membrane] -> r_0270_complex [cytoplasm]

6940. YMR281W Signal peptidase (YMR281W_co_translation_TC_sec_SPC_complex)
   H2O [cytoplasm] + YMR281W_translocate_3 [cytoplasm] -> YMR281W [endoplasmic reticulum] + YMR281W_sp [endoplasmic reticulum]

6941. YMR281W_export sp to cytosol (YMR281W_export_sp_to_c)
   YMR281W_sp [endoplasmic reticulum] -> YMR281W_sp [cytoplasm]

6942. YMR281W_ERADM_sec_Sbh1p_Sss1p_Ssh1p_Cdc48p_Ubx2p_Ufd1p_Npl4p_complex
   8 Ubiquitin_for_Transfer [cytoplasm] + YMR281W_misf_G5 [endoplasmic reticulum] -> 8 Ubiquitin [cytoplasm] + YMR281W_misf_G6 [cytoplasm]

6943. YMR281W_COPII_common_ERGLA_Sec12p_Sar1p_Sec23p_Sec24p_Erv29p COPII formation (YMR281W_COPII_ERGL_sec_Sec13p_Sec31p_Sec16p_Sed4p_Sec5p_Sec17p_complex)
   YMR281W_COP_coated [endoplasmic reticulum] -> YMR281W_COP_coated [cytoplasm]

6944. YMR281W_COPII_common_ERGLA_Ypt1p_Uso1p_bug1p_Bet3p_Bet5p_Trs20p_Trs23p_Trs31p_Trs33p COPII fusion (YMR281W_COPII_ERGL_sec_Ypt1p_Uso1p_bug1p_Bet3p_Bet5p_Trs20p_Trs23p_Trs31p_Trs33p_complex)
   H2O [cytoplasm] + GTP [cytoplasm] + YMR281W_COP_coated [cytoplasm] -> H+ [cytoplasm] + phosphate [cytoplasm] + GDP [cytoplasm] + YMR281W [Golgi]

6945. YMR281W mature GLER COPI formation Arf1p Gea1p Gea2p Rer1p Erd2p Cop1p Sec26p Sec27p Sec21p Ret2p Sec28p Ret3p (YMR281W_GLER_COPI_formation_sec_Arf1p_Gea1p_Gea2p_Rer1p_Erd2p_Cop1p_Sec26p_Sec27p_Sec21p_Ret2p_Sec28p_Ret3p_complex)
   2 H2O [cytoplasm] + 2 GTP [cytoplasm] + YMR281W_mature [Golgi] -> 2 H+ [cytoplasm] + 2 phosphate [cytoplasm] + 2 GDP [cytoplasm] + YMR281W_mature_COPI_G1 [cytoplasm]

6946. YMR281W mature GLER COPI uncoating and fission Rer1p Ret2p Cop1p Sec27p Sec21p Bet1p (YMR281W_GLER_COPI_uncoating_and_fission_sec_Rer1p_Ret2p_Cop1p_Sec27p_Sec21p_Bet1p_complex)
   YMR281W_mature_COPI_G1 [cytoplasm] -> YMR281W_mature [endoplasmic reticulum]

6947. YMR281W_mature_GLER3_final demand (YMR281W_GLER3_Final_demand)
   YMR281W_mature [endoplasmic reticulum] -> YMR281W_folding [endoplasmic reticulum membrane]

6948. r_0518_fwd_complex_formation
   YMR281W_folding [endoplasmic reticulum membrane] -> r_0518_fwd_complex [cytoplasm]

6949. r_0518_rvs_complex_formation
   YMR281W_folding [endoplasmic reticulum membrane] -> r_0518_rvs_complex [cytoplasm]

6950. r_4702_complex_formation
   YMR281W_folding [endoplasmic reticulum membrane] -> r_4702_complex [cytoplasm]

6951. Importing YMR293C into m (YMR293C_importing_m)
   YMR293C_peptide [cytoplasm] -> YMR293C_peptide [mitochondrion]

6952. export YMR293C subunit from m (YMR293C_subunit_export_m)
   YMR293C_subunit [mitochondrion] -> YMR293C_subunit [cytoplasm]

6953. YMR296C_Post_translation_PSTA_sec_BIP_NEFS_complex
   14 H2O [cytoplasm] + 14 ATP [cytoplasm] + YMR296C_translocate_3 [cytoplasm] -> 14 H+ [cytoplasm] + 14 phosphate [cytoplasm] + 14 ADP [cytoplasm] + YMR296C [endoplasmic reticulum]

6954. YMR296C_ERADM_sec_Sbh1p_Sss1p_Ssh1p_Cdc48p_Ubx2p_Ufd1p_Npl4p_complex
   8 Ubiquitin_for_Transfer [cytoplasm] + YMR296C_misf_G5 [endoplasmic reticulum] -> 8 Ubiquitin [cytoplasm] + YMR296C_misf_G6 [cytoplasm]

6955. YMR296C_COPII_common_ERGLA_Sec12p_Sar1p_Sec23p_Sec24p_Erv29p COPII formation (YMR296C_COPII_ERGL_sec_Sec13p_Sec31p_Sec16p_Sed4p_Sec5p_Sec17p_complex)
   YMR296C_COP_coated [endoplasmic reticulum] -> YMR296C_COP_coated [cytoplasm]

6956. YMR296C_COPII_common_ERGLA_Ypt1p_Uso1p_bug1p_Bet3p_Bet5p_Trs20p_Trs23p_Trs31p_Trs33p COPII fusion (YMR296C_COPII_ERGL_sec_Ypt1p_Uso1p_bug1p_Bet3p_Bet5p_Trs20p_Trs23p_Trs31p_Trs33p_complex)
   H2O [cytoplasm] + GTP [cytoplasm] + YMR296C_COP_coated [cytoplasm] -> H+ [cytoplasm] + phosphate [cytoplasm] + GDP [cytoplasm] + YMR296C [Golgi]

6957. YMR296C mature GLER COPI formation Arf1p Gea1p Gea2p Rer1p Erd2p Cop1p Sec26p Sec27p Sec21p Ret2p Sec28p Ret3p (YMR296C_GLER_COPI_formation_sec_Arf1p_Gea1p_Gea2p_Rer1p_Erd2p_Cop1p_Sec26p_Sec27p_Sec21p_Ret2p_Sec28p_Ret3p_complex)
   2 H2O [cytoplasm] + 2 GTP [cytoplasm] + YMR296C_mature [Golgi] -> 2 H+ [cytoplasm] + 2 phosphate [cytoplasm] + 2 GDP [cytoplasm] + YMR296C_mature_COPI_G1 [cytoplasm]

6958. YMR296C mature GLER COPI uncoating and fission Rer1p Ret2p Cop1p Sec27p Sec21p Bet1p (YMR296C_GLER_COPI_uncoating_and_fission_sec_Rer1p_Ret2p_Cop1p_Sec27p_Sec21p_Bet1p_complex)
   YMR296C_mature_COPI_G1 [cytoplasm] -> YMR296C_mature [endoplasmic reticulum]

6959. YMR296C_mature_GLER3_final demand (YMR296C_GLER3_Final_demand)
   YMR296C_mature [endoplasmic reticulum] -> YMR296C_folding [endoplasmic reticulum membrane]

6960. YMR298W Signal peptidase (YMR298W_co_translation_TC_sec_SPC_complex)
   H2O [cytoplasm] + YMR298W_translocate_3 [cytoplasm] -> YMR298W [endoplasmic reticulum] + YMR298W_sp [endoplasmic reticulum]

6961. YMR298W_export sp to cytosol (YMR298W_export_sp_to_c)
   YMR298W_sp [endoplasmic reticulum] -> YMR298W_sp [cytoplasm]

6962. YMR298W_ERADM_sec_Sbh1p_Sss1p_Ssh1p_Cdc48p_Ubx2p_Ufd1p_Npl4p_complex
   8 Ubiquitin_for_Transfer [cytoplasm] + YMR298W_misf_G5 [endoplasmic reticulum] -> 8 Ubiquitin [cytoplasm] + YMR298W_misf_G6 [cytoplasm]

6963. YMR298W_COPII_common_ERGLA_Sec12p_Sar1p_Sec23p_Sec24p_Erv29p COPII formation (YMR298W_COPII_ERGL_sec_Sec13p_Sec31p_Sec16p_Sed4p_Sec5p_Sec17p_complex)
   YMR298W_COP_coated [endoplasmic reticulum] -> YMR298W_COP_coated [cytoplasm]

6964. YMR298W_COPII_common_ERGLA_Ypt1p_Uso1p_bug1p_Bet3p_Bet5p_Trs20p_Trs23p_Trs31p_Trs33p COPII fusion (YMR298W_COPII_ERGL_sec_Ypt1p_Uso1p_bug1p_Bet3p_Bet5p_Trs20p_Trs23p_Trs31p_Trs33p_complex)
   H2O [cytoplasm] + GTP [cytoplasm] + YMR298W_COP_coated [cytoplasm] -> H+ [cytoplasm] + phosphate [cytoplasm] + GDP [cytoplasm] + YMR298W [Golgi]

6965. YMR298W mature GLER COPI formation Arf1p Gea1p Gea2p Rer1p Erd2p Cop1p Sec26p Sec27p Sec21p Ret2p Sec28p Ret3p (YMR298W_GLER_COPI_formation_sec_Arf1p_Gea1p_Gea2p_Rer1p_Erd2p_Cop1p_Sec26p_Sec27p_Sec21p_Ret2p_Sec28p_Ret3p_complex)
   2 H2O [cytoplasm] + 2 GTP [cytoplasm] + YMR298W_mature [Golgi] -> 2 H+ [cytoplasm] + 2 phosphate [cytoplasm] + 2 GDP [cytoplasm] + YMR298W_mature_COPI_G1 [cytoplasm]

6966. YMR298W mature GLER COPI uncoating and fission Rer1p Ret2p Cop1p Sec27p Sec21p Bet1p (YMR298W_GLER_COPI_uncoating_and_fission_sec_Rer1p_Ret2p_Cop1p_Sec27p_Sec21p_Bet1p_complex)
   YMR298W_mature_COPI_G1 [cytoplasm] -> YMR298W_mature [endoplasmic reticulum]

6967. YMR298W_mature_GLER3_final demand (YMR298W_GLER3_Final_demand)
   YMR298W_mature [endoplasmic reticulum] -> YMR298W_folding [endoplasmic reticulum membrane]

6968. Importing YMR301C into m (YMR301C_importing_m)
   YMR301C_peptide [cytoplasm] -> YMR301C_peptide [mitochondrion]

6969. export YMR301C subunit from m (YMR301C_subunit_export_m)
   YMR301C_subunit [mitochondrion] -> YMR301C_subunit [cytoplasm]

6970. YMR306W_Post_translation_PSTA_sec_BIP_NEFS_complex
   45 H2O [cytoplasm] + 45 ATP [cytoplasm] + YMR306W_translocate_3 [cytoplasm] -> 45 H+ [cytoplasm] + 45 phosphate [cytoplasm] + 45 ADP [cytoplasm] + YMR306W [endoplasmic reticulum]

6971. YMR306W_M9_Survaliancecplx formation of misfoled protein_Yos9p_Hrd1p_Hrd3p (YMR306W_ERADL_sec_Sbh1p_Sss1p_Ssh1p_Cdc48p_Ubx2p_Ufd1p_Npl4p_complex)
   8 Ubiquitin_for_Transfer [cytoplasm] + YMR306W_M9_misf_G5 [endoplasmic reticulum] -> 8 Ubiquitin [cytoplasm] + YMR306W_M9_misf_G6 [cytoplasm]

6972. YMR306W M9 ERAD sec Dsk2p Rad23p Png1p Uba1p complex (YMR306W_ERAD7A_sec_Dsk2p_Rad23p_Png1p_Uba1p_complex)
   YMR306W_M9_misf_G6 [cytoplasm] -> 16 N-acetyl-alpha-D-glucosamine 1-phosphate [cytoplasm] + 56 D-mannose [endoplasmic reticulum] + YMR306W_misfolding [cytoplasm]

6973. YMR306W_M8_COPII_common_ERGLA_Sec12p_Sar1p_Sec23p_Sec24p_Erv29p COPII formation (YMR306W_COPII_ERGL_sec_Sec13p_Sec31p_Sec16p_Sed4p_Sec5p_Sec17p_complex)
   YMR306W_M8_COP_coated [endoplasmic reticulum] -> YMR306W_M8_COP_coated [cytoplasm]

6974. YMR306W_M8_COPII_common_ERGLA_Ypt1p_Uso1p_bug1p_Bet3p_Bet5p_Trs20p_Trs23p_Trs31p_Trs33p COPII fusion (YMR306W_COPII_ERGL_sec_Ypt1p_Uso1p_bug1p_Bet3p_Bet5p_Trs20p_Trs23p_Trs31p_Trs33p_complex)
   H2O [cytoplasm] + GTP [cytoplasm] + YMR306W_M8_COP_coated [cytoplasm] -> H+ [cytoplasm] + phosphate [cytoplasm] + GDP [cytoplasm] + YMR306W_M8 [Golgi]

6975. YMR306W M8 GNG G4 mature transportFromGolgiToOthercompartment (YMR306W_transportFromGolgiToOthercompartment)
   YMR306W_M8_GNG_G4_mature [Golgi] -> YMR306W_folding [mitochondrion]

6976. r_0005_2_complex_formation
   YMR306W_folding [mitochondrion] -> r_0005_2_complex [cytoplasm]

6977. Importing YMR313C into lp (YMR313C_importing_lp)
   YMR313C_peptide [cytoplasm] -> YMR313C_peptide [lipid particle]

6978. export YMR313C subunit from lp (YMR313C_subunit_export_lp)
   YMR313C_subunit [lipid particle] -> YMR313C_subunit [cytoplasm]

6979. YMR319C_Post_translation_PSTA_sec_BIP_NEFS_complex
   14 H2O [cytoplasm] + 14 ATP [cytoplasm] + YMR319C_translocate_3 [cytoplasm] -> 14 H+ [cytoplasm] + 14 phosphate [cytoplasm] + 14 ADP [cytoplasm] + YMR319C [endoplasmic reticulum]

6980. YMR319C_Survaliancecplx formation of misfoled protein_Yos9p_Hrd1p_Hrd3p (YMR319C_ERADL_sec_Sbh1p_Sss1p_Ssh1p_Cdc48p_Ubx2p_Ufd1p_Npl4p_complex)
   8 Ubiquitin_for_Transfer [cytoplasm] + YMR319C_misf_G5 [endoplasmic reticulum] -> 8 Ubiquitin [cytoplasm] + YMR319C_misf_G6 [cytoplasm]

6981. YMR319C_COPII_common_ERGLA_Sec12p_Sar1p_Sec23p_Sec24p_Erv29p COPII formation (YMR319C_COPII_ERGL_sec_Sec13p_Sec31p_Sec16p_Sed4p_Sec5p_Sec17p_complex)
   YMR319C_COP_coated [endoplasmic reticulum] -> YMR319C_COP_coated [cytoplasm]

6982. YMR319C_COPII_common_ERGLA_Ypt1p_Uso1p_bug1p_Bet3p_Bet5p_Trs20p_Trs23p_Trs31p_Trs33p COPII fusion (YMR319C_COPII_ERGL_sec_Ypt1p_Uso1p_bug1p_Bet3p_Bet5p_Trs20p_Trs23p_Trs31p_Trs33p_complex)
   H2O [cytoplasm] + GTP [cytoplasm] + YMR319C_COP_coated [cytoplasm] -> H+ [cytoplasm] + phosphate [cytoplasm] + GDP [cytoplasm] + YMR319C [Golgi]

6983. YMR319C mature LDSV Arf1p Sec3p Sec5p Sec6p Sec8p Sec10p Sec15p Exo70p Exo84p Sec4p Chc1p Clc1p (YMR319C_LDSV_sec_Arf1p_Sec3p_Sec5p_Sec6p_Sec8p_Sec10p_Sec15p_Exo70p_Exo84p_Sec4p_Chc1p_Clc1p_complex)
   H2O [cytoplasm] + GTP [cytoplasm] + YMR319C_mature [Golgi] -> H+ [cytoplasm] + phosphate [cytoplasm] + GDP [cytoplasm] + YMR319C_folding [cell envelope]

6984. r_1178_1_complex_formation
   YMR319C_folding [cell envelope] -> r_1178_1_complex [cytoplasm]

6985. Importing YNL003C into m (YNL003C_importing_m)
   YNL003C_peptide [cytoplasm] -> YNL003C_peptide [mitochondrion]

6986. export YNL003C subunit from m (YNL003C_subunit_export_m)
   YNL003C_subunit [mitochondrion] -> YNL003C_subunit [cytoplasm]

6987. YNL029C Signal peptidase (YNL029C_co_translation_TC_sec_SPC_complex)
   H2O [cytoplasm] + YNL029C_translocate_3 [cytoplasm] -> YNL029C [endoplasmic reticulum] + YNL029C_sp [endoplasmic reticulum]

6988. YNL029C_export sp to cytosol (YNL029C_export_sp_to_c)
   YNL029C_sp [endoplasmic reticulum] -> YNL029C_sp [cytoplasm]

6989. YNL029C M9 ERADM sec Sbh1p Sss1p Ssh1p Cdc48p Ubx2p Ufd1p Npl4p complex (YNL029C_ERADM_sec_Sbh1p_Sss1p_Ssh1p_Cdc48p_Ubx2p_Ufd1p_Npl4p_complex)
   8 Ubiquitin_for_Transfer [cytoplasm] + YNL029C_M9_misf_G5 [endoplasmic reticulum] -> 8 Ubiquitin [cytoplasm] + YNL029C_M9_misf_G6 [cytoplasm]

6990. YNL029C M9 ERAD sec Dsk2p Rad23p Png1p Uba1p complex (YNL029C_ERAD7A_sec_Dsk2p_Rad23p_Png1p_Uba1p_complex)
   YNL029C_M9_misf_G6 [cytoplasm] -> 2 N-acetyl-alpha-D-glucosamine 1-phosphate [cytoplasm] + 7 D-mannose [endoplasmic reticulum] + YNL029C_misfolding [cytoplasm]

6991. YNL029C_M8_COPII_common_ERGLA_Sec12p_Sar1p_Sec23p_Sec24p_Erv29p COPII formation (YNL029C_COPII_ERGL_sec_Sec13p_Sec31p_Sec16p_Sed4p_Sec5p_Sec17p_complex)
   YNL029C_M8_COP_coated [endoplasmic reticulum] -> YNL029C_M8_COP_coated [cytoplasm]

6992. YNL029C_M8_COPII_common_ERGLA_Ypt1p_Uso1p_bug1p_Bet3p_Bet5p_Trs20p_Trs23p_Trs31p_Trs33p COPII fusion (YNL029C_COPII_ERGL_sec_Ypt1p_Uso1p_bug1p_Bet3p_Bet5p_Trs20p_Trs23p_Trs31p_Trs33p_complex)
   H2O [cytoplasm] + GTP [cytoplasm] + YNL029C_M8_COP_coated [cytoplasm] -> H+ [cytoplasm] + phosphate [cytoplasm] + GDP [cytoplasm] + YNL029C_M8 [Golgi]

6993. YNL029C M8 GNG G4 mature GLER COPI formation Arf1p Gea1p Gea2p Rer1p Erd2p Cop1p Sec26p Sec27p Sec21p Ret2p Sec28p Ret3p (YNL029C_GLER_COPI_formation_sec_Arf1p_Gea1p_Gea2p_Rer1p_Erd2p_Cop1p_Sec26p_Sec27p_Sec21p_Ret2p_Sec28p_Ret3p_complex)
   2 H2O [cytoplasm] + 2 GTP [cytoplasm] + YNL029C_M8_GNG_G4_mature [Golgi] -> 2 H+ [cytoplasm] + 2 phosphate [cytoplasm] + 2 GDP [cytoplasm] + YNL029C_M8_GNG_G4_mature_COPI_G1 [cytoplasm]

6994. YNL029C M8 GNG G4 mature GLER COPI uncoating and fission Rer1p Ret2p Cop1p Sec27p Sec21p Bet1p (YNL029C_GLER_COPI_uncoating_and_fission_sec_Rer1p_Ret2p_Cop1p_Sec27p_Sec21p_Bet1p_complex)
   YNL029C_M8_GNG_G4_mature_COPI_G1 [cytoplasm] -> YNL029C_mature [endoplasmic reticulum]

6995. Importing YNL037C into m (YNL037C_importing_m)
   YNL037C_peptide [cytoplasm] -> YNL037C_peptide [mitochondrion]

6996. export YNL037C subunit from m (YNL037C_subunit_export_m)
   YNL037C_subunit [mitochondrion] -> YNL037C_subunit [cytoplasm]

6997. YNL038W_Post_translation_PSTB_sec_Get1_Get2_complex
   YNL038W_translocate_2 [cytoplasm] -> YNL038W [endoplasmic reticulum]

6998. YNL038W_GPI_removes the acyl chain from the inositol_Bst1p (YNL038W_GPIRII_sec_Bst1p_complex)
   YNL038W_GPI_G1 [endoplasmic reticulum] -> palmitate [endoplasmic reticulum membrane] + YNL038W_GPI_G2 [endoplasmic reticulum]

6999. YNL038W_GPI_G6_Survaliancecplx formation of misfoled protein_Yos9p_Hrd1p_Hrd3p (YNL038W_ERADC_sec_Sbh1p_Sss1p_Ssh1p_Cdc48p_Ubx2p_Ufd1p_Npl4p_complex)
   8 Ubiquitin_for_Transfer [cytoplasm] + YNL038W_GPI_G6_misf_G5 [endoplasmic reticulum] -> 8 Ubiquitin [cytoplasm] + YNL038W_GPI_G6_misf_G6 [cytoplasm]

7000. YNL038W_GPI_G6_COPII_GPI_ERGLB_Sec13p_Sec31p_Sec16p_Sed4p_Sec5p_Sec17p COPII formation (YNL038W_COPII_ERGL_sec_Sec13p_Sec31p_Sec16p_Sed4p_Sec5p_Sec17p_complex)
   YNL038W_GPI_G6_GPI_G1_COP [endoplasmic reticulum] -> YNL038W_GPI_G6_GPI_G2_COP [cytoplasm]

7001. YNL038W_GPI_G6_COPII_GPI_ERGLB_Ypt1p_Uso1p_bug1p_Bet3p_Bet5p_Trs20p_Trs23p_Trs31p_Trs33p COPII fusion (YNL038W_COPII_ERGL_sec_Ypt1p_Uso1p_bug1p_Bet3p_Bet5p_Trs20p_Trs23p_Trs31p_Trs33p_complex)
   H2O [cytoplasm] + GTP [cytoplasm] + YNL038W_GPI_G6_GPI_G2_COP [cytoplasm] -> H+ [cytoplasm] + phosphate [cytoplasm] + GDP [cytoplasm] + YNL038W_GPI_G6 [Golgi]

7002. YNL038W GPI G6 mature transportFromGolgiToOthercompartment (YNL038W_transportFromGolgiToOthercompartment)
   YNL038W_GPI_G6_mature [Golgi] -> YNL038W_folding [cytoplasm]

7003. YNL048W Signal peptidase (YNL048W_co_translation_TC_sec_SPC_complex)
   H2O [cytoplasm] + YNL048W_translocate_3 [cytoplasm] -> YNL048W [endoplasmic reticulum] + YNL048W_sp [endoplasmic reticulum]

7004. YNL048W_export sp to cytosol (YNL048W_export_sp_to_c)
   YNL048W_sp [endoplasmic reticulum] -> YNL048W_sp [cytoplasm]

7005. YNL048W M9 ERADM sec Sbh1p Sss1p Ssh1p Cdc48p Ubx2p Ufd1p Npl4p complex (YNL048W_ERADM_sec_Sbh1p_Sss1p_Ssh1p_Cdc48p_Ubx2p_Ufd1p_Npl4p_complex)
   8 Ubiquitin_for_Transfer [cytoplasm] + YNL048W_M9_misf_G5 [endoplasmic reticulum] -> 8 Ubiquitin [cytoplasm] + YNL048W_M9_misf_G6 [cytoplasm]

7006. YNL048W M9 ERAD sec Dsk2p Rad23p Png1p Uba1p complex (YNL048W_ERAD7A_sec_Dsk2p_Rad23p_Png1p_Uba1p_complex)
   YNL048W_M9_misf_G6 [cytoplasm] -> 8 N-acetyl-alpha-D-glucosamine 1-phosphate [cytoplasm] + 28 D-mannose [endoplasmic reticulum] + YNL048W_misfolding [cytoplasm]

7007. YNL048W_M8_COPII_common_ERGLA_Sec12p_Sar1p_Sec23p_Sec24p_Erv29p COPII formation (YNL048W_COPII_ERGL_sec_Sec13p_Sec31p_Sec16p_Sed4p_Sec5p_Sec17p_complex)
   YNL048W_M8_COP_coated [endoplasmic reticulum] -> YNL048W_M8_COP_coated [cytoplasm]

7008. YNL048W_M8_COPII_common_ERGLA_Ypt1p_Uso1p_bug1p_Bet3p_Bet5p_Trs20p_Trs23p_Trs31p_Trs33p COPII fusion (YNL048W_COPII_ERGL_sec_Ypt1p_Uso1p_bug1p_Bet3p_Bet5p_Trs20p_Trs23p_Trs31p_Trs33p_complex)
   H2O [cytoplasm] + GTP [cytoplasm] + YNL048W_M8_COP_coated [cytoplasm] -> H+ [cytoplasm] + phosphate [cytoplasm] + GDP [cytoplasm] + YNL048W_M8 [Golgi]

7009. YNL048W M8 GNG G4 mature GLER COPI formation Arf1p Gea1p Gea2p Rer1p Erd2p Cop1p Sec26p Sec27p Sec21p Ret2p Sec28p Ret3p (YNL048W_GLER_COPI_formation_sec_Arf1p_Gea1p_Gea2p_Rer1p_Erd2p_Cop1p_Sec26p_Sec27p_Sec21p_Ret2p_Sec28p_Ret3p_complex)
   2 H2O [cytoplasm] + 2 GTP [cytoplasm] + YNL048W_M8_GNG_G4_mature [Golgi] -> 2 H+ [cytoplasm] + 2 phosphate [cytoplasm] + 2 GDP [cytoplasm] + YNL048W_M8_GNG_G4_mature_COPI_G1 [cytoplasm]

7010. YNL048W M8 GNG G4 mature GLER COPI uncoating and fission Rer1p Ret2p Cop1p Sec27p Sec21p Bet1p (YNL048W_GLER_COPI_uncoating_and_fission_sec_Rer1p_Ret2p_Cop1p_Sec27p_Sec21p_Bet1p_complex)
   YNL048W_M8_GNG_G4_mature_COPI_G1 [cytoplasm] -> YNL048W_mature [endoplasmic reticulum]

7011. YNL048W_M8_GNG_G4_mature_GLER3_final demand (YNL048W_GLER3_Final_demand)
   YNL048W_mature [endoplasmic reticulum] -> YNL048W_folding [endoplasmic reticulum membrane]

7012. r_4310_fwd_complex_formation
   YNL048W_folding [endoplasmic reticulum membrane] -> r_4310_fwd_complex [cytoplasm]

7013. r_4310_rvs_complex_formation
   YNL048W_folding [endoplasmic reticulum membrane] -> r_4310_rvs_complex [cytoplasm]

7014. r_4311_fwd_complex_formation
   YNL048W_folding [endoplasmic reticulum membrane] -> r_4311_fwd_complex [cytoplasm]

7015. r_4311_rvs_complex_formation
   YNL048W_folding [endoplasmic reticulum membrane] -> r_4311_rvs_complex [cytoplasm]

7016. r_4678_complex_formation
   YNL048W_folding [endoplasmic reticulum membrane] -> r_4678_complex [cytoplasm]

7017. r_4679_complex_formation
   YNL048W_folding [endoplasmic reticulum membrane] -> r_4679_complex [cytoplasm]

7018. Importing YNL052W into m (YNL052W_importing_m)
   YNL052W_peptide [cytoplasm] -> YNL052W_peptide [mitochondrion]

7019. export YNL052W subunit from m (YNL052W_subunit_export_m)
   YNL052W_subunit [mitochondrion] -> YNL052W_subunit [cytoplasm]

7020. YNL065W_Post_translation_PSTA_sec_BIP_NEFS_complex
   15 H2O [cytoplasm] + 15 ATP [cytoplasm] + YNL065W_translocate_3 [cytoplasm] -> 15 H+ [cytoplasm] + 15 phosphate [cytoplasm] + 15 ADP [cytoplasm] + YNL065W [endoplasmic reticulum]

7021. YNL065W_Survaliancecplx formation of misfoled protein_Yos9p_Hrd1p_Hrd3p (YNL065W_ERADL_sec_Sbh1p_Sss1p_Ssh1p_Cdc48p_Ubx2p_Ufd1p_Npl4p_complex)
   8 Ubiquitin_for_Transfer [cytoplasm] + YNL065W_misf_G5 [endoplasmic reticulum] -> 8 Ubiquitin [cytoplasm] + YNL065W_misf_G6 [cytoplasm]

7022. YNL065W_COPII_common_ERGLA_Sec12p_Sar1p_Sec23p_Sec24p_Erv29p COPII formation (YNL065W_COPII_ERGL_sec_Sec13p_Sec31p_Sec16p_Sed4p_Sec5p_Sec17p_complex)
   YNL065W_COP_coated [endoplasmic reticulum] -> YNL065W_COP_coated [cytoplasm]

7023. YNL065W_COPII_common_ERGLA_Ypt1p_Uso1p_bug1p_Bet3p_Bet5p_Trs20p_Trs23p_Trs31p_Trs33p COPII fusion (YNL065W_COPII_ERGL_sec_Ypt1p_Uso1p_bug1p_Bet3p_Bet5p_Trs20p_Trs23p_Trs31p_Trs33p_complex)
   H2O [cytoplasm] + GTP [cytoplasm] + YNL065W_COP_coated [cytoplasm] -> H+ [cytoplasm] + phosphate [cytoplasm] + GDP [cytoplasm] + YNL065W [Golgi]